515619.6.PATRIC.KEGGprot.bhi (csbl/cdifficile_diet_interactions): Fatty Acid Degradation
Organism: an organism or community that the file does not name
5 reactions and 9 genes.
The model file names no subsystems; reactions are grouped by the subsystem or pathway that their identifiers have in BiGG, VMH, KEGG or MetaCyc, so a group may be only a fragment of its pathway.
Gene identifiers with a prefix, such as ere:EUBREC_0733, appear to be sequence matches in KEGG and can belong to other species.

reaction | equation | compartment | EC | gene rule | PMID
Acetyl-Coa C-Acyltransferase, Putative / 3-Ketoacyl-Coa Thiolase, Putative | 2 Acetyl-CoA <=> Acetoacetyl-CoA + CoA | cytosol | 2.3.1.9 | ere:EUBREC_0733 | -
Long-Chain-3-Hydroxyacyl-Coa Dehydrogenase | NAD + (S)-3-Hydroxybutyryl-CoA <=> NADH + H+ + Acetoacetyl-CoA | cytosol | 1.1.1.211, 1.1.1.35 | cagg:HYG79_00850 | -
primary_alcohol:NAD+ oxidoreductase | 1-Alcohol + NAD <=> RCHO + NADH + H+ | cytosol | 1.1.1.1, 1.1.1.71 | ere:EUBREC_0100 or sgp:SpiGrapes_1472 or rme:Rmet_4943 | -
Butanoyl-CoA:oxygen 2-oxidoreductase | FAD + Butyryl-CoA <=> Crotonyl-CoA + FADH2 | cytosol | 1.3.3.6, 1.3.8.1, 1.3.99.- | fnu:FN1424 or ere:EUBREC_0735 | -
Probable Enoyl-Coa Hydratase/Isomerase | H2O + Crotonyl-CoA <=> (S)-3-Hydroxybutyryl-CoA | cytosol | 4.2.1.-, 4.2.1.17, 4.2.1.55 | pir:VN12_13235 or ere:EUBREC_1017 | -